Oxidative Phosphorylation in Adlercreutzia equolifaciens DSM 19450
Subsystem of KBase model GCF_000478885.1, a genome-scale metabolic model of Adlercreutzia equolifaciens DSM 19450. It holds 12 reactions and 50 genes.
The model file names no subsystems; reactions are grouped by the subsystem or pathway that their identifiers have in BiGG, VMH, KEGG or MetaCyc, so a group may be only a fragment of its pathway.

- 2 H+ [cytosol] + H2 [cytosol] + Ubiquinone-8 [cytosol] → 2 H+ [extracellular space] + Ubiquinol-8 [cytosol]. hydrogenase (ubiquinone-8: 2 protons) (EC 1.18.99.1), encoded by AEQU_RS06600 and hyfB and AEQU_RS01575 and AEQU_RS01565.
- FADH2 + Ubiquinone-8 → FAD + H+ + Ubiquinol-8 in the cytosol. succinate dehyrdogenase, encoded by AEQU_RS07570 and AEQU_RS07575.
- Formate [cytosol] + 3 H+ [cytosol] + Ubiquinone-8 [cytosol] → CO2 [cytosol] + 2 H+ [extracellular space] + Ubiquinol-8 [cytosol]. formate dehydrogenase (quinone-8: 2 protons) (EC 1.2.2.1), encoded by AEQU_RS02100 and fdhF.
- 2 H+ [cytosol] + Nitrate [cytosol] + Ubiquinol-8 [cytosol] → H2O [cytosol] + 2 H+ [extracellular space] + Nitrite [cytosol] + Ubiquinone-8 [cytosol]. Nitrate reductase (Ubiquinol-8) (EC 1.7.99.4), encoded by AEQU_RS02815 or (AEQU_RS02810 and AEQU_RS01830 and AEQU_RS02830 and AEQU_RS01215).
- 2 H+ [cytosol] + Nitrate [cytosol] + Menaquinol 8 [cytosol] ⇌ H2O [cytosol] + 2 H+ [extracellular space] + Nitrite [cytosol] + Menaquinone 8 [cytosol]. Nitrate reductase (Menaquinol-8), encoded by AEQU_RS02815.
- H+ + (CH3)3NO + Menaquinol 8 ⇌ H2O + (CH3)3N + Menaquinone 8 in the cytosol. Trimethylamine N-oxide reductase (menaquinol 8), encoded by AEQU_RS04860 and AEQU_RS04855 and AEQU_RS08435 and AEQU_RS00925 and AEQU_RS10375 and AEQU_RS11220 and AEQU_RS09670 and AEQU_RS00965 and AEQU_RS01815 and AEQU_RS06195 and AEQU_RS06200 and AEQU_RS05795 and AEQU_RS01770 and AEQU_RS00985 and AEQU_RS04290 and AEQU_RS03045 and AEQU_RS06505 and AEQU_RS02105 and AEQU_RS01785 and AEQU_RS10370 and AEQU_RS01775 and AEQU_RS06500 and AEQU_RS04285 and AEQU_RS05790 and AEQU_RS08440 and AEQU_RS01200 and AEQU_RS01780 and AEQU_RS00920 and AEQU_RS00970 and AEQU_RS09340 and AEQU_RS09395 and AEQU_RS11015 and AEQU_RS00975 and AEQU_RS03050 and AEQU_RS01115.
- H+ + (CH3)3NO + 2-Demethylmenaquinol 8 ⇌ H2O + (CH3)3N + 2-Demethylmenaquinone 8 in the cytosol. Trimethylamine N-oxide reductase (demethylmenaquinol 8), encoded by AEQU_RS04860 and AEQU_RS04855 and AEQU_RS08435 and AEQU_RS00925 and AEQU_RS10375 and AEQU_RS11220 and AEQU_RS09670 and AEQU_RS00965 and AEQU_RS01815 and AEQU_RS06195 and AEQU_RS06200 and AEQU_RS05795 and AEQU_RS01770 and AEQU_RS00985 and AEQU_RS04290 and AEQU_RS03045 and AEQU_RS06505 and AEQU_RS02105 and AEQU_RS01785 and AEQU_RS10370 and AEQU_RS01775 and AEQU_RS06500 and AEQU_RS04285 and AEQU_RS05790 and AEQU_RS08440 and AEQU_RS01200 and AEQU_RS01780 and AEQU_RS00920 and AEQU_RS00970 and AEQU_RS09340 and AEQU_RS09395 and AEQU_RS11015 and AEQU_RS00975 and AEQU_RS03050 and AEQU_RS01115.
- NADH + H+ + 2-Demethylmenaquinone 8 → NAD + 2-Demethylmenaquinol 8 in the cytosol. quinone reductase (EC 1.6.5.2, 1.6.5.3), encoded by AEQU_RS08745.
- DMSO + 2-Demethylmenaquinol 8 ⇌ H2O + Methyl sulfide + 2-Demethylmenaquinone 8 in the cytosol. Dimethyl sulfoxide reductase (Demethylmenaquinol 8), encoded by AEQU_RS04855 and AEQU_RS04860 and AEQU_RS08435 and AEQU_RS10375 and AEQU_RS00925 and AEQU_RS11220 and AEQU_RS09670 and AEQU_RS00965 and AEQU_RS01815 and AEQU_RS06195 and AEQU_RS06200 and AEQU_RS05795 and AEQU_RS01770 and AEQU_RS00985 and AEQU_RS04290 and AEQU_RS03045 and AEQU_RS06505 and AEQU_RS02105 and AEQU_RS01785 and AEQU_RS10370 and AEQU_RS01775 and AEQU_RS06500 and AEQU_RS04285 and AEQU_RS08440 and AEQU_RS05790 and AEQU_RS01200 and AEQU_RS01780 and AEQU_RS00920 and AEQU_RS00970 and AEQU_RS09340 and AEQU_RS09395 and AEQU_RS11015 and AEQU_RS00975 and AEQU_RS03050 and AEQU_RS01115.
- DMSO + Menaquinol 8 ⇌ H2O + Methyl sulfide + Menaquinone 8 in the cytosol. Dimethyl sulfoxide reductase (Menaquinol 8), encoded by AEQU_RS04860 and AEQU_RS04855 and AEQU_RS08435 and AEQU_RS00925 and AEQU_RS10375 and AEQU_RS11220 and AEQU_RS09670 and AEQU_RS00965 and AEQU_RS01815 and AEQU_RS06195 and AEQU_RS06200 and AEQU_RS05795 and AEQU_RS01770 and AEQU_RS00985 and AEQU_RS04290 and AEQU_RS03045 and AEQU_RS06505 and AEQU_RS02105 and AEQU_RS01785 and AEQU_RS10370 and AEQU_RS01775 and AEQU_RS06500 and AEQU_RS04285 and AEQU_RS05790 and AEQU_RS08440 and AEQU_RS01200 and AEQU_RS01780 and AEQU_RS00920 and AEQU_RS00970 and AEQU_RS09340 and AEQU_RS09395 and AEQU_RS11015 and AEQU_RS00975 and AEQU_RS03050 and AEQU_RS01115.
- NADH + H+ + Menaquinone 8 → NAD + Menaquinol 8 in the cytosol. NADH dehydrogenase (menaquinone-8 & 0 protons) (EC 1.6.5.3), encoded by AEQU_RS08745.
- 0.5 O2 [cytosol] + 2 H+ [cytosol] + Menaquinol 8 [cytosol] → H2O [cytosol] + 2 H+ [extracellular space] + Menaquinone 8 [cytosol]. cytochrome oxidase bd (menaquinol-8: 2 protons), encoded by AEQU_RS06600 or cydB.

Genes: AEQU_RS06600, hyfB, AEQU_RS01575, AEQU_RS01565, AEQU_RS07570, AEQU_RS07575, AEQU_RS04860, AEQU_RS04855, AEQU_RS08435, AEQU_RS00925, AEQU_RS10375, AEQU_RS11220, AEQU_RS09670, AEQU_RS00965, AEQU_RS01815, AEQU_RS06195, AEQU_RS06200, AEQU_RS05795, AEQU_RS01770, AEQU_RS00985, AEQU_RS04290, AEQU_RS03045, AEQU_RS06505, AEQU_RS02105, AEQU_RS01785, AEQU_RS10370, AEQU_RS01775, AEQU_RS06500, AEQU_RS04285, AEQU_RS05790, AEQU_RS08440, AEQU_RS01200, AEQU_RS01780, AEQU_RS00920, AEQU_RS00970, AEQU_RS09340, AEQU_RS09395, AEQU_RS11015, AEQU_RS00975, AEQU_RS03050, AEQU_RS01115, AEQU_RS08745, AEQU_RS02100, fdhF, AEQU_RS02815, AEQU_RS02810, AEQU_RS01830, AEQU_RS02830, AEQU_RS01215, cydB